AGORA2 Bifidobacterium coryneforme DSM 20216: Unassigned
Organism: Bifidobacterium coryneforme DSM 20216
3 reactions and 2 genes.

- ATP + D-glycerate => 3-Phospho-D-glycerate + ADP + proton in the cytosol. ATP:(R)-Glycerate 3-Phosphotransferase Ec:2.7.1.31, encoded by g.244860.CDS.47.
- Isocitrate + Nicotinamide adenine dinucleotide phosphate <=> oxalatosuccinate(3-) + proton + Nicotinamide adenine dinucleotide phosphate - reduced in the cytosol. Isocitrate:NADP+ Oxidoreductase (Decarboxylating) Ec:1.1.1.42, encoded by g.244860.CDS.675.
- oxalatosuccinate(3-) + proton => 2-Oxoglutarate + Carbon dioxide in the cytosol. Oxalosuccinate:NADP+ Oxidoreductase (Decarboxylating) Ec:1.1.1.42, encoded by g.244860.CDS.675.

Genes: g.244860.CDS.675, g.244860.CDS.47